A KEGG organism pathway
Organism: Yersinia pestis El Dorado (Prokaryotes > Bacteria > Enterobacteria > Yersinia)
Derived from the reference map by orthology, which does not show that the pathway is active here.

## Reaction sequence 1
Step 1: UDP-glucose => UDP-glucuronate. UDP-glucose + H2O + 2 NAD+ <=> UDP-glucuronate + 2 NADH + 2 H+ (R00286, EC 1.1.1.22). Catalysed by UDPglucose 6-dehydrogenase: CH46_2937.
Step 2: UDP-glucuronate => UDP-L-Ara4O. UDP-glucuronate + NAD+ <=> UDP-L-Ara4O + CO2 + NADH + H+ (R07658, EC 1.1.1.305). Catalysed by UDP-4-amino-4-deoxy-L-arabinose formyltransferase / UDP-glucuronic acid dehydrogenase (UDP-4-keto-hexauronic acid decarboxylating): CH46_2685.
Step 3: UDP-L-Ara4O => UDP-L-Ara4N. UDP-L-Ara4O + L-Glutamate <=> UDP-L-Ara4N + 2-Oxoglutarate (R07659, EC 2.6.1.87). Catalysed by UDP-4-amino-4-deoxy-L-arabinose-oxoglutarate aminotransferase: CH46_2683.
Step 4: UDP-L-Ara4N => UDP-L-Ara4FN. 10-Formyltetrahydrofolate + UDP-L-Ara4N <=> Tetrahydrofolate + UDP-L-Ara4FN (R07660, EC 2.1.2.13). Catalysed by UDP-4-amino-4-deoxy-L-arabinose formyltransferase / UDP-glucuronic acid dehydrogenase (UDP-4-keto-hexauronic acid decarboxylating): CH46_2685.
Step 5: UDP-L-Ara4FN => Undecaprenyl phosphate alpha-L-Ara4FN. UDP-L-Ara4FN + di-trans,poly-cis-Undecaprenyl phosphate <=> Undecaprenyl phosphate alpha-L-Ara4FN + UDP (R07661, EC 2.4.2.53). Catalysed by undecaprenyl-phosphate 4-deoxy-4-formamido-L-arabinose transferase: arnC (CH46_2684).
Step 6: Undecaprenyl phosphate alpha-L-Ara4FN => Undecaprenyl phosphate alpha-L-Ara4N. Undecaprenyl phosphate alpha-L-Ara4FN + H2O <=> Undecaprenyl phosphate alpha-L-Ara4N + Formate (R07662, EC 3.5.1.-). Catalysed by undecaprenyl phosphate-alpha-L-ara4FN deformylase: CH46_2686.

## Reaction sequence 2
Step 1: Sedoheptulose 7-phosphate <=> D-glycero-beta-D-manno-Heptose 7-phosphate (R05645, EC 5.3.1.28). Catalysed by D-sedoheptulose 7-phosphate isomerase: gmhA (CH46_1864).
Step 2: D-glycero-beta-D-manno-Heptose 7-phosphate => D-glycero-beta-D-manno-Heptose 1,7-bisphosphate. ATP + D-glycero-beta-D-manno-Heptose 7-phosphate <=> ADP + D-glycero-beta-D-manno-Heptose 1,7-bisphosphate (R05646, EC 2.7.1.167). Catalysed by D-beta-D-heptose 7-phosphate kinase / D-beta-D-heptose 1-phosphate adenosyltransferase: rfaE1 (CH46_264).
Step 3: D-glycero-beta-D-manno-Heptose 1,7-bisphosphate => D-glycero-beta-D-manno-Heptose 1-phosphate. D-glycero-beta-D-manno-Heptose 1,7-bisphosphate + H2O <=> D-glycero-beta-D-manno-Heptose 1-phosphate + Orthophosphate (R05647, EC 3.1.3.82). Catalysed by D-glycero-D-manno-heptose 1,7-bisphosphate phosphatase: gmhB (CH46_4069).
Step 4: D-glycero-beta-D-manno-Heptose 1-phosphate => ADP-D-glycero-beta-D-manno-heptose. ATP + D-glycero-beta-D-manno-Heptose 1-phosphate <=> Diphosphate + ADP-D-glycero-beta-D-manno-heptose (R05644, EC 2.7.7.70). Catalysed by D-beta-D-heptose 7-phosphate kinase / D-beta-D-heptose 1-phosphate adenosyltransferase: rfaE1.
Step 5: ADP-D-glycero-beta-D-manno-heptose <=> ADP-L-glycero-beta-D-manno-heptose (R05176, EC 5.1.3.20). Catalysed by ADP-L-glycero-D-manno-heptose 6-epimerase: rfaD (CH46_856).

## Reaction sequence 3
Step 1: D-Ribulose 5-phosphate <=> D-Arabinose 5-phosphate. D-Arabinose 5-phosphate <=> D-Ribulose 5-phosphate (R01530, EC 5.3.1.13). Catalysed by arabinose-5-phosphate isomerase: CH46_1513.
Step 2: D-Arabinose 5-phosphate => 3-Deoxy-D-manno-octulosonate 8-phosphate. 3-Deoxy-D-manno-octulosonate 8-phosphate + Orthophosphate <=> Phosphoenolpyruvate + D-Arabinose 5-phosphate + H2O (R03254, EC 2.5.1.55). Catalysed by 2-dehydro-3-deoxyphosphooctonate aldolase (KDO 8-P synthase): kdsA (CH46_3091).
Step 3: 3-Deoxy-D-manno-octulosonate 8-phosphate => 3-Deoxy-D-manno-octulosonate. 3-Deoxy-D-manno-octulosonate 8-phosphate + H2O <=> 3-Deoxy-D-manno-octulosonate + Orthophosphate (R03350, EC 3.1.3.45). Catalysed by 3-deoxy-D-manno-octulosonate 8-phosphate phosphatase (KDO 8-P phosphatase): kdsC (CH46_1512).
Step 4: 3-Deoxy-D-manno-octulosonate => CMP-3-deoxy-D-manno-octulosonate. CTP + 3-Deoxy-D-manno-octulosonate <=> Diphosphate + CMP-3-deoxy-D-manno-octulosonate (R03351, EC 2.7.7.38). Catalysed by 3-deoxy-manno-octulosonate cytidylyltransferase (CMP-KDO synthetase): kdsB (CH46_3727).

## Reaction sequence 4
Step 1: D-Glucose 1-phosphate => dTDP-glucose. dTTP + D-Glucose 1-phosphate <=> Diphosphate + dTDP-glucose (R02328, EC 2.7.7.24). Catalysed by glucose-1-phosphate thymidylyltransferase: rfbA (CH46_1200).
Step 2: dTDP-glucose => dTDP-4-oxo-6-deoxy-D-glucose. dTDP-glucose <=> dTDP-4-oxo-6-deoxy-D-glucose + H2O (R06513, EC 4.2.1.46). Catalysed by dTDP-glucose 4,6-dehydratase: rfbB (CH46_1199).
Step 3: dTDP-4-oxo-6-deoxy-D-glucose => dTDP-4-amino-4,6-dideoxy-D-galactose. dTDP-4-amino-4,6-dideoxy-D-galactose + 2-Oxoglutarate <=> dTDP-4-oxo-6-deoxy-D-glucose + L-Glutamate (R04438, EC 2.6.1.59). Catalysed by dTDP-4-amino-4,6-dideoxygalactose transaminase: wecE (CH46_1202).
Step 4: dTDP-4-amino-4,6-dideoxy-D-galactose => dTDP-4-acetamido-4,6-dideoxy-alpha-D-galactose. Acetyl-CoA + dTDP-4-amino-4,6-dideoxy-D-galactose <=> CoA + dTDP-4-acetamido-4,6-dideoxy-alpha-D-galactose (R10142, EC 2.3.1.210). Catalysed by dTDP-4-amino-4,6-dideoxy-D-galactose acyltransferase: wecD (CH46_1201).

## Reaction sequence 5
Step 1: UDP-N-acetyl-alpha-D-glucosamine <=> UDP-N-acetyl-D-mannosamine (R00420, EC 5.1.3.14). Catalysed by UDP-N-acetylglucosamine 2-epimerase (non-hydrolysing): CH46_1197.
Step 2: UDP-N-acetyl-D-mannosamine => UDP-N-acetyl-D-mannosaminouronate. UDP-N-acetyl-D-mannosamine + 2 NAD+ + H2O <=> UDP-N-acetyl-D-mannosaminouronate + 2 NADH + 2 H+ (R03317, EC 1.1.1.336). Catalysed by UDP-N-acetyl-D-mannosaminuronic acid dehydrogenase: CH46_1198.

## Reaction sequence 6 (genes listed for only part of it)
Step 1: D-Glucose 1-phosphate <=> CDP-glucose. CTP + D-Glucose 1-phosphate <=> Diphosphate + CDP-glucose (R00956, EC 2.7.7.33). Catalysed by glucose-1-phosphate cytidylyltransferase: rfbF (CH46_1984).
Step 2: CDP-glucose => CDP-4-dehydro-6-deoxy-D-glucose. CDP-glucose <=> CDP-4-dehydro-6-deoxy-D-glucose + H2O (R02426, EC 4.2.1.45). Catalysed by CDP-glucose 4,6-dehydratase: rfbG (CH46_1985).
Step 3: CDP-4-dehydro-6-deoxy-D-glucose => CDP-4-dehydro-3,6-dideoxy-D-glucose. CDP-4-dehydro-3,6-dideoxy-D-glucose + NAD+ + H2O <=> CDP-4-dehydro-6-deoxy-D-glucose + NADH + H+ (R03391, EC 1.17.1.1). Catalysed by CDP-4-dehydro-6-deoxyglucose reductase, E3: ascD (CH46_1983); CDP-4-dehydro-6-deoxyglucose reductase, E1: ddhC (CH46_1986). Alternatively: CDP-4-dehydro-3,6-dideoxy-D-glucose + NADP+ + H2O <=> CDP-4-dehydro-6-deoxy-D-glucose + NADPH + H+ (R03392, EC 1.17.1.1). Catalysed by CDP-4-dehydro-6-deoxyglucose reductase, E3: ascD; CDP-4-dehydro-6-deoxyglucose reductase, E1: ddhC.
Step 4: CDP-4-dehydro-3,6-dideoxy-D-glucose => CDP-3,6-dideoxy-D-glucose. CDP-3,6-dideoxy-D-glucose + NADP+ <=> CDP-4-dehydro-3,6-dideoxy-D-glucose + NADPH + H+ (R04265, EC 1.1.1.342). Catalysed by CDP-paratose synthetase: CH46_1987.
Step 5: CDP-3,6-dideoxy-D-glucose <=> CDP-3,6-dideoxy-D-mannose. Reaction R04266. No gene is listed for this step.

## Reaction sequence 7 (genes listed for only part of it)
Step 1: Sedoheptulose 7-phosphate <=> D-glycero-alpha-D-manno-Heptose 7-phosphate (R09769, EC 5.3.1.28). Catalysed by D-sedoheptulose 7-phosphate isomerase: gmhA.
Step 2: D-glycero-alpha-D-manno-Heptose 7-phosphate => D-glycero-alpha-D-manno-Heptose 1,7-bisphosphate. Reaction R09770. No gene is listed for this step.
Step 3: D-glycero-alpha-D-manno-Heptose 1,7-bisphosphate => D-glycero-alpha-D-manno-Heptose 1-phosphate. D-glycero-alpha-D-manno-Heptose 1,7-bisphosphate + H2O <=> D-glycero-alpha-D-manno-Heptose 1-phosphate + Orthophosphate (R09771, EC 3.1.3.83). Catalysed by D-glycero-D-manno-heptose 1,7-bisphosphate phosphatase: gmhB.
Step 4: D-glycero-alpha-D-manno-Heptose 1-phosphate => GDP-D-glycero-alpha-D-manno-heptose. Reaction R09772. No gene is listed for this step.

## Further reactions
- N-Acetyl-D-mannosamine => N-Acetyl-D-mannosamine 6-phosphate. ATP + N-Acetyl-D-mannosamine <=> ADP + N-Acetyl-D-mannosamine 6-phosphate (R02705, EC 2.7.1.60). Catalysed by N-acylmannosamine kinase: nanK (CH46_2079).
- GDP-mannose => GDP-4-dehydro-6-deoxy-D-mannose. GDP-mannose <=> GDP-4-dehydro-6-deoxy-D-mannose + H2O (R00888, EC 4.2.1.47). Catalysed by GDPmannose 4,6-dehydratase: CH46_1996, CH46_1997.
- D-Mannose 1-phosphate <=> GDP-mannose. GTP + D-Mannose 1-phosphate <=> Diphosphate + GDP-mannose (R00885, EC 2.7.7.13). Catalysed by mannose-1-phosphate guanylyltransferase: CH46_2000.
- N-Acetylneuraminate => N-Acetyl-D-mannosamine. N-Acetylneuraminate <=> N-Acetyl-D-mannosamine + Pyruvate (R01811, EC 4.1.3.3). Catalysed by N-acetylneuraminate lyase: CH46_2076.
- D-Glucose 1-phosphate <=> UDP-glucose. UTP + D-Glucose 1-phosphate <=> Diphosphate + UDP-glucose (R00289, EC 2.7.7.9). Catalysed by UTP--glucose-1-phosphate uridylyltransferase: galU (CH46_3586), galU (CH46_3587).
- N-Acetyl-alpha-D-glucosamine 1-phosphate => UDP-N-acetyl-alpha-D-glucosamine. UTP + N-Acetyl-alpha-D-glucosamine 1-phosphate <=> Diphosphate + UDP-N-acetyl-alpha-D-glucosamine (R00416, EC 2.7.7.23). Catalysed by bifunctional UDP-N-acetylglucosamine pyrophosphorylase / glucosamine-1-phosphate N-acetyltransferase: glmU (CH46_929).

## Compounds on the reference map, across all species
UDP-glucose; UDP-N-acetyl-alpha-D-glucosamine; UDP-alpha-D-galactose; D-Fructose 6-phosphate; GDP-mannose; D-Glucose 1-phosphate; CMP-N-acetylneuraminate; UDP-glucuronate; UDP-N-acetyl-D-galactosamine; N-Acetylneuraminate; D-Mannose 6-phosphate; GDP-L-fucose; CDP-glucose; UDP-D-galacturonate; D-Mannose 1-phosphate; N-Acetyl-D-mannosamine; dTDP-4-dehydro-beta-L-rhamnose; dTDP-glucose; UDP-N-acetyl-D-mannosamine; CDP-4-dehydro-6-deoxy-D-glucose; GDP-4-dehydro-6-deoxy-D-mannose; CDP-abequose; UDP-L-iduronate; GDP-6-deoxy-D-talose; GDP-6-deoxy-D-mannose; dTDP-6-deoxy-beta-L-talose; dTDP-L-rhamnose; CDP-3,6-dideoxy-D-glucose; CDP-3,6-dideoxy-D-mannose; UDP-alpha-D-galactofuranose; dTDP-4-amino-4,6-dideoxy-D-glucose; CDP-4-dehydro-3,6-dideoxy-D-glucose; dTDP-4-amino-4,6-dideoxy-D-galactose; N-Acetyl-alpha-D-glucosamine 1-phosphate; UDP-N-acetyl-2-amino-2-deoxy-D-glucuronate; UDP-2-acetamido-4-dehydro-2,6-dideoxyglucose; UDP-2-acetamido-4-amino-2,4,6-trideoxy-alpha-D-glucose; dTDP-4-acetamido-4,6-dideoxy-D-glucose; UDP-N-acetyl-D-mannosaminouronate; dTDP-D-fucose; dTDP-4-oxo-6-deoxy-D-glucose; dTDP-3-oxo-6-deoxy-D-glucose; dTDP-3-amino-3,6-dideoxy-D-glucose; UDP-N-acetyl-D-galactosaminuronic acid; CDP-4-dehydro-3,6-dideoxy-D-glucose epimer; CDP-ascarylose; UDP-2,3-diacetamido-2,3-dideoxy-alpha-D-glucuronate; UDP-2,3-diacetamido-2,3-dideoxy-alpha-D-mannuronate; UDP-2-acetamido-2,6-dideoxy-beta-L-arabino-hexos-4-ulose; dTDP-3-amino-3,6-dideoxy-alpha-D-galactopyranose; dTDP-3-dehydro-6-deoxy-alpha-D-galactopyranose; UDP-4-amino-4,6-dideoxy-N-acetyl-beta-L-altrosamine; UDP-2,4-bis(acetamido)-2,4,6-trideoxy-beta-L-altropyranose; 2,4-Bis(acetamido)-2,4,6-trideoxy-beta-L-altropyranose; Pseudaminic acid; CMP-pseudaminic acid; dTDP-3-acetamido-3,6-dideoxy-alpha-D-galactopyranose; UDP-2-acetamido-3-amino-2,3-dideoxy-alpha-D-glucuronate; UDP-2-acetamido-2-deoxy-alpha-D-ribo-hex-3-uluronate; dTDP-4-acetamido-4,6-dideoxy-alpha-D-galactose; GDP-4-dehydro-3,6-dideoxy-alpha-D-mannose; GDP-beta-L-colitose; GDP-4-amino-4,6-dideoxy-alpha-D-mannose; GDP-4-acetamido-4,6-dideoxy-alpha-D-mannose; dTDP-alpha-D-fucofuranose; UDP-2-acetamido-2,6-dideoxy-beta-L-talose; UDP-2-acetamido-2,6-dideoxy-beta-L-lyxo-4-hexulose; UDP-N-acetyl-beta-L-fucosamine; UDP-2-acetamido-2-deoxy-alpha-D-galacturonamide; UDP-2,3-dideoxy-2-acetamido-3-acetamidino-alpha-D-mannuronic acid; UDP-2-acetamido-4-(D-alanylamino)-2,4,6-trideoxy-alpha-D-glucopyranose; UDP-2-acetamido-4-(D-alanylamino)-2,4,6-trideoxy-alpha-D-mannopyranose; 2-Acetamido-4-(D-alanylamino)-2,4,6-trideoxy-D-mannopyranose; 5-N-Acetyl-7-N-(D-alanyl)-legionaminic acid; CMP-5-N-acetyl-7-N-(D-alanyl)-legionaminic acid; UDP-2,4-diacetamido-2,4,6-trideoxy-beta-L-idose; UDP-2,4-diacetamido-2,4,6-trideoxy-beta-L-gulose; 2,4-Diacetamido-2,4,6-trideoxy-beta-L-gulose; 5,7-Diacetamido-3,5,7,9-tetradeoxy-L-glycero-D-galacto-non-2-ulosonic acid; CMP-5,7-diacetamido-3,5,7,9-tetradeoxy-L-glycero-D-galacto-non-2-ulosonic acid; dTDP-3-acetamido-3,6-dideoxy-alpha-D-glucose; UDP-2-acetamido-2,6-dideoxy-beta-L-mannose; UDP-2-acetamido-2,6-dideoxy-beta-L-glucose; UDP-2-acetamido-2,6-dideoxy-alpha-D-galactose; UDP-2-acetamido-2,6-dideoxy-alpha-D-glucose; UDP-2,6-dideoxy-2-acetamidino-beta-L-galactose; UDP-4-amino-4,6-dideoxy-N-acetyl-beta-L-idosamine; GDP-N-formyl-alpha-D-perosamine; UDP-2-acetamido-4-amino-2,4,6-trideoxy-D-galactose; UDP-2-acetamido-2-deoxy-L-altruronic acid

Name of this pathway: O-Antigen nucleotide sugar biosynthesis - Yersinia pestis El Dorado
KEGG pathway ypl00541
Class: Metabolism > Glycan biosynthesis and metabolism

The O-antigen is a repetitive glycan polymer with a repeat unit of two to six sugar residues, and comprises the outermost and immunogenic domain of the lipopolysaccharide (map00540). Most of the sugar residues are derived from nucleotide sugars and the genes for their biosynthesis seem to be well conserved among Gram-negative bacterial species. They include UDP-sugars synthesized from Glc-1P via UDP-Glc or from GlcNAc-1P via UDP-GlcNAc, GDP-sugars synthesized from Fru-6P via GDP-Man, and dTDP-sugars and CDP-sugars synthesized from Glc-1P via dTDP-Glc and CDP-Glc, respectively. CMP-sugars are also synthesized from UDP-GlcNAc. The O-antigen nucleotide sugar biosynthesis genes often form gene clusters with glycosyltransferase genes and other processing genes such as for translocation and polymerization.

## Modules complete in this genome
- CMP-KDO biosynthesis, ribulose-5P => CMP-KDO (M00063)
- ADP-LDmanHep biosynthesis, sedoheptulose-7P => ADP-LDmanHep (M00064)
- Und-P-alpha-L-Ara4N biosynthesis, UDP-Glc => UDP-L-Ara4FN => Und-P-alpha-L-Ara4N (M00761)
- UDP-ManNAcA biosynthesis, UDP-GlcNAc => UDP-ManNAcA (M01014)
- dTDP-D-Fuc4NAc biosynthesis, Glc-1P => dTDP-D-Fuc4NAc (M01025)

## Related pathways
- Amino sugar and nucleotide sugar metabolism
